Glycine, serine and threonine metabolism in an organism or community that the file does not name
Subsystem of Methylacidiphylum fumariolicum Pic - GEMv1.0.2 (asaldivar93/teaching_m_models), a genome-scale metabolic model of an organism or community that the file does not name. It holds 3 reactions and 1 gene.
The model file names no subsystems; reactions are grouped by the subsystem or pathway that their identifiers have in BiGG, VMH, KEGG or MetaCyc, so a group may be only a fragment of its pathway.

reaction | equation | compartment | EC | gene rule | PMID
BHMT: Betaine-homocysteine S-methyltransferase | glycine betaine + L-homocysteine <-> N,N-dimethylglycine + L-methionine | cytosol | 2.1.1.5 | KZZ20_RS03580 | -
SERDA: L-serine deaminase | L-serine -> H2O + 2-aminoprop-2-enoate | cytosol | - | - | -
APDH: 2-iminobutanoate/2-iminopropanoate deaminase | H2O + 2-aminoprop-2-enoate <-> ammonium + pyruvate | cytosol | 3.5.99.10 | - | -